L-valine degradation I in Escherichia coli str. K-12 substr. MG1655
Subsystem of results_no_weight_file (opencobra/cobratoolbox), a genome-scale metabolic model of Escherichia coli str. K-12 substr. MG1655. It holds 3 reactions.
The model file names no subsystems; reactions are grouped by the subsystem or pathway that their identifiers have in BiGG, VMH, KEGG or MetaCyc, so a group may be only a fragment of its pathway.

1. 3-Methyl-2-oxobutanoate:NAD+ oxidoreductase
   3mob + Coenzyme A + Nicotinamide adenine dinucleotide <-> CO2 + H+ + Nicotinamide adenine dinucleotide - reduced + Isobutyryl-CoA  (cytosol)

2. 3-Methyl-2-oxobutanoate:NAD+ oxidoreductase
   Nicotinamide adenine dinucleotide + Coenzyme A + 3mob <-> CO2 + H+ + Nicotinamide adenine dinucleotide - reduced + Isobutyryl-CoA  (extracellular space)

3. 3-Methyl-2-oxobutanoate:NAD+ oxidoreductase
   Nicotinamide adenine dinucleotide + Coenzyme A + 3mob <-> CO2 + H+ + Nicotinamide adenine dinucleotide - reduced + Isobutyryl-CoA  (periplasm)